# Citrate cycle (TCA cycle) - Mycobacterium intracellulare subsp. chimaera
KEGG pathway mchi00020
Organism: Mycobacterium intracellulare subsp. chimaera (Prokaryotes > Bacteria > Actinomycetota > Mycobacterium)
The steps and any description are KEGG's general ones. This genome's genes are matched to them by orthology.
Class: Metabolism > Carbohydrate metabolism

## Citrate cycle (TCA cycle, Krebs cycle) (module M00009, complete in this genome)
1. Acetyl-CoA + Oxaloacetate <=> Citrate. Citrate + CoA <=> Acetyl-CoA + H2O + Oxaloacetate (R00351, EC 2.3.3.1). Catalysed by citrate synthase: AN480_05605, AN480_05620, AN480_01530.
2. Citrate <=> Isocitrate. Citrate <=> cis-Aconitate + H2O (R01325, EC 4.2.1.3). Catalysed by aconitate hydratase: acnA (AN480_10035), acnA (AN480_16420). Then: Isocitrate <=> cis-Aconitate + H2O (R01900, EC 4.2.1.3). Catalysed by aconitate hydratase: acnA. Alternatively: Citrate <=> Isocitrate (R01324, EC 4.2.1.3). Catalysed by aconitate hydratase: acnA.
3. Isocitrate => 2-Oxoglutarate. Isocitrate + NADP+ <=> Oxalosuccinate + NADPH + H+ (R01899, EC 1.1.1.42). Catalysed by isocitrate dehydrogenase: AN480_21925, AN480_21930. Then: Oxalosuccinate <=> 2-Oxoglutarate + CO2 (R00268, EC 1.1.1.42). Catalysed by isocitrate dehydrogenase: AN480_21925, AN480_21930. Alternatively: Isocitrate + NADP+ <=> 2-Oxoglutarate + CO2 + NADPH + H+ (R00267, EC 1.1.1.42). Catalysed by isocitrate dehydrogenase: AN480_21925, AN480_21930.
4. 2-Oxoglutarate + Enzyme N6-(lipoyl)lysine => [Dihydrolipoyllysine-residue succinyltransferase] S-succinyldihydrolipoyllysine. 2-Oxoglutarate + Thiamin diphosphate <=> 3-Carboxy-1-hydroxypropyl-ThPP + CO2 (R00621, EC 1.2.4.2). Catalysed by multifunctional 2-oxoglutarate metabolism enzyme: AN480_07500. Then: 3-Carboxy-1-hydroxypropyl-ThPP + Enzyme N6-(lipoyl)lysine <=> [Dihydrolipoyllysine-residue succinyltransferase] S-succinyldihydrolipoyllysine + Thiamin diphosphate (R03316, EC 1.2.4.2). Catalysed by multifunctional 2-oxoglutarate metabolism enzyme: AN480_07500. Alternatively: 2-Oxoglutarate + Enzyme N6-(lipoyl)lysine <=> [Dihydrolipoyllysine-residue succinyltransferase] S-succinyldihydrolipoyllysine + CO2 (R01700, EC 1.2.4.2). Catalysed by multifunctional 2-oxoglutarate metabolism enzyme: AN480_07500.
5. [Dihydrolipoyllysine-residue succinyltransferase] S-succinyldihydrolipoyllysine <=> Succinyl-CoA + Enzyme N6-(dihydrolipoyl)lysine. Succinyl-CoA + Enzyme N6-(dihydrolipoyl)lysine <=> CoA + [Dihydrolipoyllysine-residue succinyltransferase] S-succinyldihydrolipoyllysine (R02570, EC 2.3.1.61). Catalysed by multifunctional 2-oxoglutarate metabolism enzyme: AN480_07500.
6. Enzyme N6-(dihydrolipoyl)lysine <=> Enzyme N6-(lipoyl)lysine. Enzyme N6-(dihydrolipoyl)lysine + NAD+ <=> Enzyme N6-(lipoyl)lysine + NADH + H+ (R07618, EC 1.8.1.4). Catalysed by dihydrolipoyl dehydrogenase: AN480_23895.
  Alternative to steps 4-5: 2-Oxoglutarate <=> Succinyl-CoA. 2 Reduced ferredoxin + Succinyl-CoA + CO2 + 2 H+ <=> 2 Oxidized ferredoxin + 2-Oxoglutarate + CoA (R01197, EC 1.2.7.11, 1.2.7.3). Catalysed by 2-oxoglutarate/2-oxoacid ferredoxin oxidoreductase subunit alpha: AN480_08760; 2-oxoglutarate/2-oxoacid ferredoxin oxidoreductase subunit beta: AN480_08765.
7. Succinyl-CoA <=> Succinate. ATP + Succinate + CoA <=> ADP + Orthophosphate + Succinyl-CoA (R00405, EC 6.2.1.5). Catalysed by succinyl-CoA synthetase alpha subunit: AN480_05885; succinyl-CoA synthetase beta subunit: AN480_05880.
8. Succinate <=> Fumarate. Quinone + Succinate <=> Hydroquinone + Fumarate (R02164, EC 1.3.5.1). Catalysed by succinate dehydrogenase flavoprotein subunit: AN480_21855, AN480_25030; succinate dehydrogenase iron-sulfur subunit: AN480_25035, AN480_10055, AN480_21860; succinate dehydrogenase cytochrome b subunit: AN480_21845; succinate dehydrogenase membrane anchor subunit: AN480_21850.
9. Fumarate <=> (S)-Malate. (S)-Malate <=> Fumarate + H2O (R01082, EC 4.2.1.2). Catalysed by fumarate hydratase, class II: aspA (AN480_06715).
10. (S)-Malate => Oxaloacetate. (S)-Malate + NAD+ <=> Oxaloacetate + NADH + H+ (R00342, EC 1.1.1.37). Catalysed by malate dehydrogenase: AN480_07475. Alternatively: (S)-Malate + Quinone <=> Oxaloacetate + Hydroquinone (R00361, EC 1.1.5.4). Catalysed by malate dehydrogenase (quinone): AN480_18700.

## Further reactions
  Pyruvate <=> Acetyl-CoA. 2 Reduced ferredoxin + Acetyl-CoA + CO2 + 2 H+ <=> 2 Oxidized ferredoxin + Pyruvate + CoA (R01196, EC 1.2.7.11). Catalysed by 2-oxoglutarate/2-oxoacid ferredoxin oxidoreductase subunit alpha: AN480_08760; 2-oxoglutarate/2-oxoacid ferredoxin oxidoreductase subunit beta: AN480_08765.
  Pyruvate + Thiamin diphosphate => 2-(alpha-Hydroxyethyl)thiamine diphosphate. Pyruvate + Thiamin diphosphate <=> 2-(alpha-Hydroxyethyl)thiamine diphosphate + CO2 (R00014, EC 1.2.4.1). Catalysed by pyruvate dehydrogenase E1 component: AN480_11295.
  2-(alpha-Hydroxyethyl)thiamine diphosphate + Enzyme N6-(lipoyl)lysine <=> [Dihydrolipoyllysine-residue acetyltransferase] S-acetyldihydrolipoyllysine + Thiamin diphosphate (R03270, EC 1.2.4.1). Catalysed by pyruvate dehydrogenase E1 component: AN480_11295.
  Oxaloacetate => Phosphoenolpyruvate. GTP + Oxaloacetate <=> GDP + Phosphoenolpyruvate + CO2 (R00431, EC 4.1.1.32). Catalysed by phosphoenolpyruvate carboxykinase (GTP): AN480_25395.
  Oxaloacetate => Phosphoenolpyruvate. ITP + Oxaloacetate <=> IDP + Phosphoenolpyruvate + CO2 (R00726, EC 4.1.1.32). Catalysed by phosphoenolpyruvate carboxykinase (GTP): AN480_25395.
  Pyruvate => Oxaloacetate. ATP + Pyruvate + HCO3- <=> ADP + Orthophosphate + Oxaloacetate (R00344, EC 6.4.1.1). Catalysed by pyruvate carboxylase: AN480_01525.

## Modules complete in this genome
  Citrate cycle, first carbon oxidation, oxaloacetate => 2-oxoglutarate (M00010)
  Citrate cycle, second carbon oxidation, 2-oxoglutarate => oxaloacetate (M00011)
  Gluconeogenesis, oxaloacetate => fructose-6P (M00003)
  Citrate cycle (TCA cycle, Krebs cycle) (M00009)
  Methylcitrate cycle (M00982)
